Zobellia_galactanivorans_SEED_model (sandialabs/RetSynth): Propanoate metabolism
Organism: Zobellia galactanivorans
3 reactions and 1 gene.
The model file names no subsystems; reactions are grouped by the subsystem or pathway that their identifiers have in BiGG, VMH, KEGG or MetaCyc, so a group may be only a fragment of its pathway.

reaction | equation | compartment | EC | gene rule | PMID
Propinol adenylate:CoA ligase (AMP-forming) | CoA + Propionyladenylate → Propionyl-CoA + AMP | cytosol_0 | 6.2.1.17 | kb|g.27051.CDS.3425 | -
Propanoate:CoA ligase (ADP-forming) | ATP + Propionate + CoA ⇌ Propionyl-CoA + Phosphate + ADP | cytosol_0 | 6.2.1.13 | unknown gene and kb|g.27051.CDS.3425 | -
Propanoate:CoA ligase (AMP-forming) | PPi + Propionyladenylate → H+ + ATP + Propionate | cytosol_0 | 6.2.1.17 | kb|g.27051.CDS.3425 | -